One subsystem of Lactobacillus sakei strain RI-493 (Tjmoutinho/Lactobacillus), a genome-scale metabolic model of Latilactobacillus sakei: 12 reactions and 14 genes.
The model file names no subsystems; reactions are grouped by the subsystem or pathway that their identifiers have in BiGG, VMH, KEGG or MetaCyc, so a group may be only a fragment of its pathway.

1. ATP:D-ribulose 5-phosphotransferase, EC 2.7.1.16, 2.7.1.47
   ATP + D-Ribulose <-> ADP + H+ + D-Ribulose5-phosphate  (cytosol)
   Genes: 1599__SBML_DOTASBML_DOT__peg_._1328 or 1599__SBML_DOTASBML_DOT__peg_._64

2. D-xylose aldose-ketose-isomerase, EC 5.3.1.5
   Xylose <-> D-Lyxulose  (cytosol)
   Genes: 1599__SBML_DOTASBML_DOT__peg_._1789 or 1599__SBML_DOTASBML_DOT__peg_._788

3. UTP:alpha-D-glucose-1-phosphate uridylyltransferase, EC 2.7.7.9
   UTP + Glucose-1-phosphate <-> PPi + UDP-glucose  (cytosol)
   Genes: 1599__SBML_DOTASBML_DOT__peg_._499

4. rxn05122, EC 3.2.1.67
   H2O + Digalacturonate <-> 2 D-Galacturonate  (cytosol)
   Genes: 1599__SBML_DOTASBML_DOT__peg_._1261

5. D-Galacturonate aldose-ketose-isomerase, EC 5.3.1.12
   D-Galacturonate <-> D-Tagaturonate  (cytosol)
   Genes: 1599__SBML_DOTASBML_DOT__peg_._2

6. L-Arabitol:NADP+ 1-oxidoreductase, EC 1.1.1.21
   NADP + L-Lyxitol <-> NADPH + H+ + L-Arabinose  (cytosol)
   Genes: 1599__SBML_DOTASBML_DOT__peg_._215 or 1599__SBML_DOTASBML_DOT__peg_._988

7. L-Arabinose aldose-ketose-isomerase, EC 5.3.1.4
   L-Arabinose <-> L-Ribulose  (cytosol)
   Genes: 1599__SBML_DOTASBML_DOT__peg_._1326 or 1599__SBML_DOTASBML_DOT__peg_._804

8. ATP:L-ribulose 5-phosphotransferase, EC 2.7.1.16
   ATP + L-Ribulose <-> ADP + H+ + L-ribulose-5-phosphate  (cytosol)
   Genes: 1599__SBML_DOTASBML_DOT__peg_._1328

9. L-ribulose-5-phosphate 4-epimerase, EC 5.1.3.4
   L-ribulose-5-phosphate <-> D-Xylulose5-phosphate  (cytosol)
   Genes: 1599__SBML_DOTASBML_DOT__peg_._1327

10. L-ribulose-5-phosphate 3-epimerase, EC 5.-.-.-, 5.1.3.1, 5.1.3.22
   L-ribulose-5-phosphate <-> L-Xylulose 5-phosphate  (cytosol)
   Genes: 1599__SBML_DOTASBML_DOT__peg_._382

11. D-glucuronate aldose-ketose-isomerase, EC 5.3.1.12
   Glucuronate <-> D-Fructuronate  (cytosol)
   Genes: 1599__SBML_DOTASBML_DOT__peg_._2

12. L-xylulose 1-phosphate glycolaldehyde-lyase (glycerone-phosphate-forming), EC 4.1.2.19
   L-Xylulose 1-phosphate <-> Glycerone-phosphate + Glycolaldehyde  (cytosol)
   Genes: 1599__SBML_DOTASBML_DOT__peg_._1144

Subsystem: Pentose and glucuronate interconversions